Pathway: Protein export - Staphylococcus sp. NRL 16/872
KEGG pathway staz03060
Organism: Staphylococcus sp. NRL 16/872 (Prokaryotes > Bacteria > Bacilli > Staphylococcus)
Derived from the reference map by orthology, which does not show that the pathway is active here.
Only part of this genome's gene assignments is listed here.
Class: Genetic Information Processing > Folding, sorting and degradation

Genes
ffs (MT340_011755): signal recognition particle 4.5S RNA [K01983]
secG (MT340_010040): preprotein translocase subunit SecG [K03075]
secY (MT340_003540): preprotein translocase subunit SecY [K03076]
ftsY (MT340_008080): fused signal recognition particle receptor [K03110]
tatA (MT340_002865): sec-independent protein translocase protein TatA [K03116]
